One subsystem of AGORA2 Staphylococcus aureus M0144, a genome-scale metabolic model of Staphylococcus aureus M0144, version 2.01: 5 reactions and 7 genes.

- Acetoacetate + ATP + CoA -> Acetoacetyl-CoA + AMP + Diphosphate in the cytosol. Acetoacetyl Coenzyme A:Acetate Coa-Transferase (EC 6.2.1.16), encoded by (UG5_RS10620 or UG5_RS09005 or UG5_RS08735) and unknown gene.
- 2-Oxobutanoate + CoA -> Formate + Propanoyl-CoA in the cytosol. 2-Oxobutanoate formate lyase (EC 2.3.1.54), encoded by UG5_RS08965.
- phosphate + Propanoyl-CoA -> CoA + Propanoyl phosphate in the cytosol. Phosphate acetyltransferase (EC 2.3.1.8), encoded by UG5_RS10685.
- ADP + Propanoyl phosphate <-> ATP + Propionate in the cytosol. Propionate kinase (EC 2.7.2.1), encoded by UG5_RS16465.
- ATP + CoA + Propionate -> ADP + phosphate + Propanoyl-CoA in the cytosol. Acetate Coenzyme A Ligase (ADP-Forming) (EC 6.2.1.13), encoded by UG5_RS16575 and unknown gene.

Genes: UG5_RS10620, UG5_RS09005, UG5_RS08735, UG5_RS16575, UG5_RS08965, UG5_RS16465, UG5_RS10685

Subsystem: Propanoate metabolism